Cardiolipin Biosynthesis CL(20:4(5Z,8Z,11Z,14Z)/18:1(9Z)/16:1(9Z)/20:4(5Z,8Z,11Z,14Z)) (SMP0699802)

Organism: Rattus norvegicus
Category: Metabolite Pathway / Metabolic
Propagated by homology from SM

Summary:
Cardiolipin (CL) is an important component of the inner mitochondrial membrane where it constitutes about 20% of the total lipid composition. It is essential for the optimal function of numerous enzymes that are involved in mitochondrial energy metabolism (Wikipedia). Cardiolipin biosynthesis occurs mainly in the mitochondria, but there also exists an alternative synthesis route for CDP-diacylglycerol that takes place in the endoplasmic reticulum. This second route may supplement this pathway. All membrane-localized enzymes are coloured dark green in the image. First, dihydroxyacetone phosphate (or glycerone phosphate) from glycolysis is used by the cytosolic enzyme glycerol-3-phosphate dehydrogenase [NAD(+)] to synthesize sn-glycerol 3-phosphate. Second, the mitochondrial outer membrane enzyme glycerol-3-phosphate acyltransferase esterifies an acyl-group to the sn-1 position of sn-glycerol 3-phosphate to form 1-acyl-sn-glycerol 3-phosphate (lysophosphatidic acid or LPA). Third, the enzyme 1-acyl-sn-glycerol-3-phosphate acyltransferase converts LPA into phosphatidic acid (PA or 1,2-diacyl-sn-glycerol 3-phosphate) by esterifying an acyl-group to the sn-2 position of the glycerol backbone. PA is then transferred to the inner mitochondrial membrane to continue cardiolipin synthesis. Fourth, magnesium-dependent phosphatidate cytidylyltransferase catalyzes the conversion of PA into CDP-diacylglycerol. Fifth, CDP-diacylglycerol--glycerol-3-phosphate 3-phosphatidyltransferase synthesizes phosphatidylglycerophosphate (PGP). Sixth, phosphatidylglycerophosphatase and protein-tyrosine phosphatase dephosphorylates PGP to form phosphatidylglycerol (PG). Last, cardiolipin synthase catalyzes the synthesis of cardiolipin by transferring a phosphatidyl group from a second CDP-diacylglycerol to PG. It requires a divalent metal cation cofactor.

References:
PMID 15057822, PMID 22673903, PMID 15489334, PMID 15632090